A KEGG organism pathway
Organism: Mycobacterium malmoense (Prokaryotes > Bacteria > Actinomycetota > Mycobacterium) (part 2 of 2)
Projected from a reference pathway through KEGG orthologs, so not all of it need apply to this organism.

Further reactions
  D-Ribose 5-phosphate <=> 5-Phospho-alpha-D-ribose 1-diphosphate. ATP + D-Ribose 5-phosphate <=> AMP + 5-Phospho-alpha-D-ribose 1-diphosphate (R01049, EC 2.7.6.1). Catalysed by ribose-phosphate pyrophosphokinase: K3U93_19390, prs (K3U93_20020).
  L-Serine <=> O-Acetyl-L-serine. L-Serine + Acetyl-CoA <=> O-Acetyl-L-serine + CoA (R00586, EC 2.3.1.30). Catalysed by serine O-acetyltransferase: cysE (K3U93_15545).
  Hydrogen sulfide + O-Acetyl-L-serine <=> Acetate + L-Cysteine. O-Acetyl-L-serine + Hydrogen sulfide <=> L-Cysteine + Acetate (R00897, EC 2.5.1.47). Catalysed by cysteine synthase: cysK (K3U93_15540).
  L-Serine <=> 5,10-Methylenetetrahydromethanopterin. L-Serine + 5,6,7,8-Tetrahydromethanopterin <=> 5,10-Methylenetetrahydromethanopterin + Glycine + H2O (R09099, EC 2.1.2.1). Catalysed by glycine hydroxymethyltransferase: K3U93_19070.
  2-Phospho-D-glycerate <=> 3-Phospho-D-glycerate (R01518, EC 5.4.2.11). Catalysed by 2,3-bisphosphoglycerate-dependent phosphoglycerate mutase: K3U93_20950.
  alpha-D-Glucose 6-phosphate <=> beta-D-Fructose 6-phosphate (R02740, EC 5.3.1.9). Catalysed by glucose-6-phosphate isomerase: pgi.
  Formate <=> CO2. Formate + NAD+ <=> H+ + CO2 + NADH (R00519, EC 1.17.1.9). Catalysed by formate dehydrogenase: K3U93_02115, K3U93_21480.
  2,3-Dihydroxybenzoate <=> Catechol. 2,3-Dihydroxybenzoate <=> Catechol + CO2 (R00821, EC 4.1.1.46). Catalysed by 2,3-dihydroxybenzoate decarboxylase: K3U93_01050.
  S-(Hydroxymethyl)glutathione <=> S-Formylglutathione. S-(Hydroxymethyl)glutathione + NAD+ <=> S-Formylglutathione + NADH + H+ (R06983, EC 1.1.1.284). Catalysed by S-(hydroxymethyl)glutathione dehydrogenase / alcohol dehydrogenase: K3U93_22055.
  D-Gluconic acid <=> 6-Phospho-D-gluconate. ATP + D-Gluconic acid <=> ADP + 6-Phospho-D-gluconate (R01737, EC 2.7.1.12). Catalysed by gluconokinase: K3U93_13680.
  L-Aspartate 4-semialdehyde <=> (2S,4S)-4-Hydroxy-2,3,4,5-tetrahydrodipicolinate. L-Aspartate 4-semialdehyde + Pyruvate <=> (2S,4S)-4-Hydroxy-2,3,4,5-tetrahydrodipicolinate + H2O (R10147, EC 4.3.3.7). Catalysed by 4-hydroxy-tetrahydrodipicolinate synthase: dapA (K3U93_08700), K3U93_09675, K3U93_17185.
  3-Hydroxypimeloyl-CoA <=> 3-Oxopimeloyl-CoA. 3-Hydroxypimeloyl-CoA + NAD+ <=> 3-Oxopimeloyl-CoA + NADH + H+ (R05305, EC 1.1.1.35). Catalysed by 3-hydroxyacyl-CoA dehydrogenase / enoyl-CoA hydratase / 3-hydroxybutyryl-CoA epimerase: K3U93_03830.
  3-Oxopimeloyl-CoA <=> Glutaryl-CoA. 3-Oxopimeloyl-CoA + CoA <=> Glutaryl-CoA + Acetyl-CoA (R05586, EC 2.3.1.16). Catalysed by acetyl-CoA acyltransferase: K3U93_03500, K3U93_05955, K3U93_08500, K3U93_15170, K3U93_18715, K3U93_21250.
  Urea <=> HCO3- + Ammonia. Urea + 2 H2O <=> HCO3- + 2 Ammonia (R13420, EC 3.5.1.5). Catalysed by urease subunit alpha: K3U93_12580; urease subunit beta: K3U93_12575; urease subunit gamma: K3U93_12570.
  Ammonia <=> L-Glutamine. ATP + L-Glutamate + Ammonia <=> ADP + Orthophosphate + L-Glutamine (R00253, EC 6.3.1.2). Catalysed by glutamine synthetase: K3U93_08225, K3U93_11720, K3U93_12790, glnA (K3U93_14690), glnA (K3U93_14710).
  Acrylic acid <=> Acrylamide. Acrylic acid + Ammonia <=> Acrylamide + H2O (R05551, EC 3.5.1.4). Catalysed by amidase: K3U93_08075, K3U93_15665, K3U93_17875.
  3'-Phosphoadenylyl sulfate <=> Adenylyl sulfate. 3'-Phosphoadenylyl sulfate + H2O <=> Adenylyl sulfate + Orthophosphate (R00508, EC 3.1.3.7). Catalysed by 3'(2'), 5'-bisphosphate nucleotidase: K3U93_13995, K3U93_15160, cysQ (K3U93_18400); bifunctional oligoribonuclease and PAP phosphatase NrnA: K3U93_08455.
  O-Succinyl-L-homoserine + Hydrogen sulfide <=> L-Homocysteine + Succinate (R01288, EC 2.5.1.48, 2.5.1.-). Catalysed by cystathionine gamma-synthase: K3U93_19125; O-succinylhomoserine sulfhydrylase: K3U93_02895.
  Thiosulfate <=> Sulfite. Thiosulfate + Cyanide ion <=> Sulfite + Thiocyanate (R01931, EC 2.8.1.1). Catalysed by thiosulfate/3-mercaptopyruvate sulfurtransferase: K3U93_05475, K3U93_15105, K3U93_21705.
  D-Glucose 1-phosphate <=> UDP-glucose. UTP + D-Glucose 1-phosphate <=> Diphosphate + UDP-glucose (R00289, EC 2.7.7.9). Catalysed by UTP--glucose-1-phosphate uridylyltransferase: K3U93_19730.
  UDP-glucose <=> UDP-glucuronate. UDP-glucose + H2O + 2 NAD+ <=> UDP-glucuronate + 2 NADH + 2 H+ (R00286, EC 1.1.1.22). Catalysed by UDPglucose 6-dehydrogenase: K3U93_02645, K3U93_19580.
  O-Phospho-L-serine <=> L-Serine. O-Phospho-L-serine + H2O <=> L-Serine + Orthophosphate (R00582, EC 3.1.3.3). Catalysed by phosphoserine phosphatase: serB (K3U93_07365).
  Ethanol <=> Acetaldehyde. Ethanol + NADP+ <=> Acetaldehyde + NADPH + H+ (R00746, EC 1.1.1.2). Catalysed by alcohol dehydrogenase (NADP+): K3U93_07350.
  Ethanol <=> Acetaldehyde. Ethanol + NAD+ <=> Acetaldehyde + NADH + H+ (R00754, EC 1.1.1.1). Catalysed by S-(hydroxymethyl)glutathione dehydrogenase / alcohol dehydrogenase: K3U93_22055; alcohol dehydrogenase, propanol-preferring: K3U93_06430, K3U93_12655.
  D-Fructose 1-phosphate <=> Glycerone phosphate. D-Fructose 1-phosphate <=> Glycerone phosphate + D-Glyceraldehyde (R02568, EC 4.1.2.13). Catalysed by fructose-bisphosphate aldolase, class I: K3U93_00595; fructose-bisphosphate aldolase, class II: fbaA.
  alpha-D-Glucose <=> beta-D-Glucose (R01602, EC 5.1.3.3). Catalysed by aldose 1-epimerase: K3U93_02770.
  beta-D-Glucose <=> beta-D-Glucose 6-phosphate. ATP + beta-D-Glucose <=> ADP + beta-D-Glucose 6-phosphate (R01600, EC 2.7.1.2). Catalysed by glucokinase: K3U93_04115.
  beta-D-Glucose <=> beta-D-Glucose 6-phosphate. Polyphosphate + beta-D-Glucose <=> Polyphosphate + beta-D-Glucose 6-phosphate (R02187, EC 2.7.1.63). Catalysed by polyphosphate glucokinase: K3U93_08945.
  alpha-D-Glucose <=> alpha-D-Glucose 6-phosphate. ATP + alpha-D-Glucose <=> ADP + alpha-D-Glucose 6-phosphate (R01786, EC 2.7.1.2). Catalysed by glucokinase: K3U93_04115.
  alpha-D-Glucose <=> alpha-D-Glucose 6-phosphate. Polyphosphate + alpha-D-Glucose <=> Polyphosphate + alpha-D-Glucose 6-phosphate (R02189, EC 2.7.1.63). Catalysed by polyphosphate glucokinase: K3U93_08945.
  D-Glucose 1-phosphate <=> alpha-D-Glucose 6-phosphate (R00959, EC 5.4.2.2). Catalysed by phosphoglucomutase: pgm (K3U93_07135).
  Butanal <=> Butanoyl-CoA. Butanal + CoA + NAD+ <=> Butanoyl-CoA + NADH + H+ (R01172, EC 1.2.1.10). Catalysed by acetaldehyde dehydrogenase: K3U93_22475.
  Benzoyl phosphate <=> Benzoate. Benzoyl phosphate + H2O <=> Benzoate + Orthophosphate (R01421, EC 3.6.1.7). Catalysed by acylphosphatase: K3U93_07885.
  Cholesterol <=> Cholest-4-en-3-one. Cholesterol + Oxygen <=> Cholest-4-en-3-one + Hydrogen peroxide (R01459, EC 1.1.3.6). Catalysed by cholesterol oxidase: K3U93_02105, K3U93_04880.
  Cholest-4-en-3-one <=> Delta4-Dafachronic acid. Cholest-4-en-3-one + 6 Reduced ferredoxin + 6 H+ + 3 Oxygen <=> Delta4-Dafachronic acid + 6 Oxidized ferredoxin + 4 H2O (R11357, EC 1.14.15.29). Catalysed by cholest-4-en-3-one 26-monooxygenase: K3U93_12860, K3U93_15220, K3U93_15265, K3U93_22525, K3U93_24190.
  Delta4-Dafachronic acid <=> (25S)-3-Oxocholest-4-en-26-oyl-CoA. ATP + Delta4-Dafachronic acid + CoA <=> AMP + Diphosphate + (25S)-3-Oxocholest-4-en-26-oyl-CoA (R10770, EC 6.2.1.42). Catalysed by 3-oxocholest-4-en-26-oate---CoA ligase: K3U93_15215, K3U93_17130, K3U93_17170, K3U93_21425, K3U93_22370.
  (25S)-3-Oxocholest-4-en-26-oyl-CoA <=> 3-Oxocholest-4,24-dien-26-oyl-CoA. (25S)-3-Oxocholest-4-en-26-oyl-CoA + Acceptor <=> 3-Oxocholest-4,24-dien-26-oyl-CoA + Reduced acceptor (R13463, EC 1.3.99.-). Catalysed by 3-oxocholest-4-en-26-oyl-CoA dehydrogenase alpha subunit: K3U93_22335; 3-oxocholest-4-en-26-oyl-CoA dehydrogenase beta subunit: K3U93_22340.
  Cholest-4-en-3-one <=> (25R)-3-Oxocholest-4-en-26-oate. Cholest-4-en-3-one + 6 Reduced [2Fe-2S] ferredoxin + 3 Oxygen <=> (25R)-3-Oxocholest-4-en-26-oate + 6 Oxidized [2Fe-2S] ferredoxin + 4 H2O (R11361, EC 1.14.15.28). Catalysed by cholest-4-en-3-one 26-monooxygenase: K3U93_22385.
  (25R)-3-Oxocholest-4-en-26-oate <=> (25R)-3-Oxocholest-4-en-26-oyl-CoA. (25R)-3-Oxocholest-4-en-26-oate + ATP + CoA <=> (25R)-3-Oxocholest-4-en-26-oyl-CoA + AMP + Diphosphate (R13461, EC 6.2.1.42). Catalysed by 3-oxocholest-4-en-26-oate---CoA ligase: K3U93_15215, K3U93_17130, K3U93_17170, K3U93_21425, K3U93_22370.
  Pyridoxine <=> Pyridoxal. Pyridoxine + NADP+ <=> Pyridoxal + NADPH + H+ (R01708, EC 1.1.1.65). Catalysed by pyridoxine 4-dehydrogenase: K3U93_09475, K3U93_20635.
  Pyridoxamine <=> Pyridoxal. Pyridoxamine + H2O + Oxygen <=> Pyridoxal + Ammonia + Hydrogen peroxide (R01710, EC 1.4.3.5). Catalysed by pyridoxamine 5'-phosphate oxidase: K3U93_04240, pdxH (K3U93_20190).
  Pyridoxine <=> Pyridoxal. Pyridoxine + Oxygen <=> Pyridoxal + Hydrogen peroxide (R01711, EC 1.4.3.5). Catalysed by pyridoxamine 5'-phosphate oxidase: K3U93_04240, pdxH.
  L-Homoserine <=> O-Phospho-L-homoserine. ATP + L-Homoserine <=> ADP + O-Phospho-L-homoserine (R01771, EC 2.7.1.39). Catalysed by homoserine kinase: thrB (K3U93_17570).
  O-Phospho-L-homoserine <=> L-Threonine. O-Phospho-L-homoserine + H2O <=> L-Threonine + Orthophosphate (R01466, EC 4.2.3.1). Catalysed by threonine synthase: thrC (K3U93_17575).
  L-Homoserine <=> L-Aspartate 4-semialdehyde. L-Homoserine + NAD+ <=> L-Aspartate 4-semialdehyde + NADH + H+ (R01773, EC 1.1.1.3). Catalysed by homoserine dehydrogenase: K3U93_17580.
  L-Homoserine <=> L-Aspartate 4-semialdehyde. L-Homoserine + NADP+ <=> L-Aspartate 4-semialdehyde + NADPH + H+ (R01775, EC 1.1.1.3). Catalysed by homoserine dehydrogenase: K3U93_17580.
  L-Homoserine <=> O-Succinyl-L-homoserine. Succinyl-CoA + L-Homoserine <=> CoA + O-Succinyl-L-homoserine (R01777, EC 2.3.1.46). Catalysed by homoserine O-acetyltransferase/O-succinyltransferase: K3U93_05090.
  Androstenedione <=> Androsta-1,4-diene-3,17-dione. Androstenedione + Acceptor <=> Androsta-1,4-diene-3,17-dione + Reduced acceptor (R09884, EC 1.3.99.4). Catalysed by 3-oxosteroid 1-dehydrogenase: K3U93_11770, K3U93_12050, K3U93_21205, K3U93_22485.
  Androsta-1,4-diene-3,17-dione <=> 9alpha-Hydroxyandrosta-1,4-diene-3,17-dione. Androsta-1,4-diene-3,17-dione + 2 Reduced ferredoxin + 2 H+ + Oxygen <=> 9alpha-Hydroxyandrosta-1,4-diene-3,17-dione + 2 Oxidized ferredoxin + H2O (R09860, EC 1.14.15.30). Catalysed by 3-ketosteroid 9alpha-monooxygenase subunit A: K3U93_08570, K3U93_11775, K3U93_22435; 3-ketosteroid 9alpha-monooxygenase subunit B: K3U93_22700.
  3-Hydroxy-9,10-secoandrosta-1,3,5(10)-triene-9,17-dione <=> 3,4-Dihydroxy-9,10-secoandrosta-1,3,5(10)-triene-9,17-dione. 3-Hydroxy-9,10-secoandrosta-1,3,5(10)-triene-9,17-dione + Reduced FMN + Oxygen <=> 3,4-Dihydroxy-9,10-secoandrosta-1,3,5(10)-triene-9,17-dione + FMN + H2O (R09819, EC 1.14.14.12). Catalysed by 3-hydroxy-9,10-secoandrosta-1,3,5(10)-triene-9,17-dione monooxygenase: K3U93_11800, K3U93_22695.
  3,4-Dihydroxy-9,10-secoandrosta-1,3,5(10)-triene-9,17-dione <=> 3-Hydroxy-5,9,17-trioxo-4,5:9,10-disecoandrosta-1(10),2-dien-4-oate. 3,4-Dihydroxy-9,10-secoandrosta-1,3,5(10)-triene-9,17-dione + Oxygen <=> 3-Hydroxy-5,9,17-trioxo-4,5:9,10-disecoandrosta-1(10),2-dien-4-oate (R04597, EC 1.13.11.25). Catalysed by 3,4-dihydroxy-9,10-secoandrosta-1,3,5(10)-triene-9,17-dione 4,5-dioxygenase: bphC (K3U93_11795), K3U93_22685.
  Links 3-Hydroxy-5,9,17-trioxo-4,5:9,10-disecoandrosta-1(10),2-dien-4-oate and 3-[(3aS,4S,7aS)-7a-Methyl-1,5-dioxo-octahydro-1H-inden-4-yl]propanoate. 3-Hydroxy-5,9,17-trioxo-4,5:9,10-disecoandrosta-1(10),2-dien-4-oate + H2O <=> 3-[(3aS,4S,7aS)-7a-Methyl-1,5-dioxo-octahydro-1H-inden-4-yl]propanoate + (2Z,4Z)-2-Hydroxyhexa-2,4-dienoate (R09883, EC 3.7.1.17). Catalysed by 4,5:9,10-diseco-3-hydroxy-5,9,17-trioxoandrosta-1(10),2-diene-4-oate hydrolase: K3U93_22690.
  3-[(3aS,4S,7aS)-7a-Methyl-1,5-dioxo-octahydro-1H-inden-4-yl]propanoate <=> 3-[(3aS,4S,7aS)-7a-Methyl-1,5-dioxo-octahydro-1H-inden-4-yl]propanoyl-CoA. ATP + 3-[(3aS,4S,7aS)-7a-Methyl-1,5-dioxo-octahydro-1H-inden-4-yl]propanoate + CoA <=> AMP + Diphosphate + 3-[(3aS,4S,7aS)-7a-Methyl-1,5-dioxo-octahydro-1H-inden-4-yl]propanoyl-CoA (R10769, EC 6.2.1.41). Catalysed by HIP---CoA ligase: K3U93_03775, fadD3 (K3U93_22640).
  Cyclohexanone <=> epsilon-Caprolactone. Cyclohexanone + Oxygen + NADPH + H+ <=> epsilon-Caprolactone + NADP+ + H2O (R02231, EC 1.14.13.22). Catalysed by cyclohexanone monooxygenase: K3U93_01150.
  N-Succinyl-LL-2,6-diaminoheptanedioate <=> LL-2,6-Diaminoheptanedioate. N-Succinyl-LL-2,6-diaminoheptanedioate + H2O <=> Succinate + LL-2,6-Diaminoheptanedioate (R02734, EC 3.5.1.18). Catalysed by succinyl-diaminopimelate desuccinylase: dapE (K3U93_18200).
  LL-2,6-Diaminoheptanedioate <=> meso-2,6-Diaminoheptanedioate (R02735, EC 5.1.1.7). Catalysed by diaminopimelate epimerase: dapF (K3U93_08835).
  meso-2,6-Diaminoheptanedioate <=> L-Lysine. meso-2,6-Diaminoheptanedioate <=> L-Lysine + CO2 (R00451, EC 4.1.1.20). Catalysed by diaminopimelate decarboxylase: lysA (K3U93_17585), lysA (K3U93_19370).
  L-Fuculose 1-phosphate <=> (S)-Lactaldehyde + Glycerone phosphate. L-Fuculose 1-phosphate <=> Glycerone phosphate + (S)-Lactaldehyde (R02262, EC 4.1.2.17). Catalysed by L-fuculose-phosphate aldolase: K3U93_04525, K3U93_09670.
  2-Hydroxycyclohexan-1-one <=> 1-Oxa-2-oxo-3-hydroxycycloheptane. NADPH + 2-Hydroxycyclohexan-1-one + H+ + Oxygen <=> NADP+ + 1-Oxa-2-oxo-3-hydroxycycloheptane + H2O (R06622, EC 1.14.13.22). Catalysed by cyclohexanone monooxygenase: K3U93_01150.
  2-Carboxy-2,5-dihydro-5-oxofuran-2-acetate <=> 2-Oxo-2,3-dihydrofuran-5-acetate. 2-Carboxy-2,5-dihydro-5-oxofuran-2-acetate <=> 2-Oxo-2,3-dihydrofuran-5-acetate + CO2 (R03470, EC 4.1.1.44). Catalysed by 4-carboxymuconolactone decarboxylase: K3U93_16445, K3U93_18920, K3U93_22005.
  D-Allose 6-phosphate <=> D-Allulose 6-phosphate (R09030, EC 5.3.1.6). Catalysed by ribose 5-phosphate isomerase B: K3U93_16295.
  3-Hydroxy-3-(4-methylpent-3-en-1-yl)glutaryl-CoA <=> 7-Methyl-3-oxo-6-octenoyl-CoA. 3-Hydroxy-3-(4-methylpent-3-en-1-yl)glutaryl-CoA <=> 7-Methyl-3-oxo-6-octenoyl-CoA + Acetate (R08090, EC 4.1.3.4). Catalysed by hydroxymethylglutaryl-CoA lyase: K3U93_06905.
  7-Methyl-3-oxo-6-octenoyl-CoA <=> 5-Methylhex-4-enoyl-CoA + Acetyl-CoA. 7-Methyl-3-oxo-6-octenoyl-CoA + CoA <=> 5-Methylhex-4-enoyl-CoA + Acetyl-CoA (R08091, EC 2.3.1.16). Catalysed by acetyl-CoA acyltransferase: K3U93_03500, K3U93_05955, K3U93_08500, K3U93_15170, K3U93_18715, K3U93_21250.
  (2E)-5-Methylhexa-2,4-dienoyl-CoA <=> 3-Hydroxy-5-methylhex-4-enoyl-CoA. (2E)-5-Methylhexa-2,4-dienoyl-CoA + H2O <=> 3-Hydroxy-5-methylhex-4-enoyl-CoA (R08093, EC 4.2.1.17). Catalysed by enoyl-CoA hydratase: K3U93_07380, K3U93_10370, K3U93_16450, K3U93_16585, K3U93_19170; 3-hydroxyacyl-CoA dehydrogenase / enoyl-CoA hydratase / 3-hydroxybutyryl-CoA epimerase: K3U93_03830.
  3-Hydroxy-5-methylhex-4-enoyl-CoA <=> 5-Methyl-3-oxo-4-hexenoyl-CoA. 3-Hydroxy-5-methylhex-4-enoyl-CoA + NAD+ <=> 5-Methyl-3-oxo-4-hexenoyl-CoA + NADH + H+ (R08094, EC 1.1.1.35). Catalysed by 3-hydroxyacyl-CoA dehydrogenase / enoyl-CoA hydratase / 3-hydroxybutyryl-CoA epimerase: K3U93_03830.
  5-Methyl-3-oxo-4-hexenoyl-CoA <=> 3-Methylcrotonyl-CoA. 5-Methyl-3-oxo-4-hexenoyl-CoA + CoA <=> 3-Methylcrotonyl-CoA + Acetyl-CoA (R08095, EC 2.3.1.16). Catalysed by acetyl-CoA acyltransferase: K3U93_03500, K3U93_05955, K3U93_08500, K3U93_15170, K3U93_18715, K3U93_21250.
  4-Hydroxyphenylglyoxylate <=> 4-Hydroxybenzaldehyde. 4-Hydroxyphenylglyoxylate <=> 4-Hydroxybenzaldehyde + CO2 (R02672, EC 4.1.1.7). Catalysed by benzoylformate decarboxylase: mdlC (K3U93_03415).
  O-Phospho-L-serine <=> 3-Phosphonooxypyruvate. O-Phospho-L-serine + 2-Oxoglutarate <=> 3-Phosphonooxypyruvate + L-Glutamate (R04173, EC 2.6.1.52). Catalysed by phosphoserine aminotransferase: serC (K3U93_20215).
  2,3,4,5-Tetrahydrodipicolinate <=> (2S,4S)-4-Hydroxy-2,3,4,5-tetrahydrodipicolinate. 2,3,4,5-Tetrahydrodipicolinate + NAD+ + H2O <=> (2S,4S)-4-Hydroxy-2,3,4,5-tetrahydrodipicolinate + NADH + H+ (R04198, EC 1.17.1.8). Catalysed by 4-hydroxy-tetrahydrodipicolinate reductase: K3U93_08575, dapB (K3U93_08600).
  2,3,4,5-Tetrahydrodipicolinate <=> (2S,4S)-4-Hydroxy-2,3,4,5-tetrahydrodipicolinate. 2,3,4,5-Tetrahydrodipicolinate + NADP+ + H2O <=> (2S,4S)-4-Hydroxy-2,3,4,5-tetrahydrodipicolinate + NADPH + H+ (R04199, EC 1.17.1.8). Catalysed by 4-hydroxy-tetrahydrodipicolinate reductase: K3U93_08575, dapB.
  Protoanemonin <=> cis-Acetylacrylate. Protoanemonin + H2O <=> cis-Acetylacrylate (R05510, EC 3.1.1.45). Catalysed by carboxymethylenebutenolidase: K3U93_08660, K3U93_13750, K3U93_19230.
  2,3,4,5-Tetrahydrodipicolinate <=> N-Succinyl-2-L-amino-6-oxoheptanedioate. Succinyl-CoA + 2,3,4,5-Tetrahydrodipicolinate + H2O <=> CoA + N-Succinyl-2-L-amino-6-oxoheptanedioate (R04365, EC 2.3.1.117). Catalysed by 2,3,4,5-tetrahydropyridine-2,6-dicarboxylate N-succinyltransferase: dapD (K3U93_18205).
  N-Succinyl-LL-2,6-diaminoheptanedioate <=> N-Succinyl-2-L-amino-6-oxoheptanedioate. N-Succinyl-LL-2,6-diaminoheptanedioate + 2-Oxoglutarate <=> N-Succinyl-2-L-amino-6-oxoheptanedioate + L-Glutamate (R04475, EC 2.6.1.17). Catalysed by acetylornithine/N-succinyldiaminopimelate aminotransferase: K3U93_11380; N-succinyldiaminopimelate aminotransferase: K3U93_03820.
  cis-4-Carboxymethylenebut-2-en-4-olide <=> 2-Maleylacetate. cis-4-Carboxymethylenebut-2-en-4-olide + H2O <=> 2-Maleylacetate (R03893, EC 3.1.1.45). Catalysed by carboxymethylenebutenolidase: K3U93_08660, K3U93_13750, K3U93_19230.
  1,2-Dichloroethane <=> 2-Chloroethanol. 1,2-Dichloroethane + H2O <=> 2-Chloroethanol + Hydrochloric acid (R05284, EC 3.8.1.5). Catalysed by haloalkane dehalogenase: K3U93_00385, K3U93_15150, K3U93_23610.
  Chloroacetaldehyde <=> Chloroacetic acid. Chloroacetaldehyde + NAD+ + H2O <=> Chloroacetic acid + NADH + H+ (R05286, EC 1.2.1.3). Catalysed by aldehyde dehydrogenase (NAD+): K3U93_01440, K3U93_02000, K3U93_03640, K3U93_16820, K3U93_18235, K3U93_18725, K3U93_22020.
  Chloroacetic acid <=> Glycolate. Chloroacetic acid + H2O <=> Glycolate + Hydrochloric acid (R05287, EC 3.8.1.2). Catalysed by 2-haloacid dehalogenase: K3U93_15000, K3U93_21835.
  trans-1,3-Dichloropropene <=> trans-3-Chloro-2-propene-1-ol. trans-1,3-Dichloropropene + H2O <=> trans-3-Chloro-2-propene-1-ol + Hydrochloric acid (R05367, EC 3.8.1.5). Catalysed by haloalkane dehalogenase: K3U93_00385, K3U93_15150, K3U93_23610.
  trans-3-Chloro-2-propene-1-ol <=> trans-3-Chloroallyl aldehyde. trans-3-Chloro-2-propene-1-ol + NAD+ <=> trans-3-Chloroallyl aldehyde + NADH + H+ (R05233, EC 1.1.1.1). Catalysed by S-(hydroxymethyl)glutathione dehydrogenase / alcohol dehydrogenase: K3U93_22055; alcohol dehydrogenase, propanol-preferring: K3U93_06430, K3U93_12655.
  trans-3-Chloroallyl aldehyde <=> trans-3-Chloroacrylic acid. trans-3-Chloroallyl aldehyde + H2O <=> trans-3-Chloroacrylic acid + 2 H+ (R05237, EC 1.2.1.3). Catalysed by aldehyde dehydrogenase (NAD+): K3U93_01440, K3U93_02000, K3U93_03640, K3U93_16820, K3U93_18235, K3U93_18725, K3U93_22020.
  cis-1,3-Dichloropropene <=> cis-3-Chloro-2-propene-1-ol. cis-1,3-Dichloropropene + H2O <=> cis-3-Chloro-2-propene-1-ol + Hydrochloric acid (R05368, EC 3.8.1.5). Catalysed by haloalkane dehalogenase: K3U93_00385, K3U93_15150, K3U93_23610.
  cis-3-Chloro-2-propene-1-ol <=> cis-3-Chloroallyl aldehyde. cis-3-Chloro-2-propene-1-ol + NAD+ <=> cis-3-Chloroallyl aldehyde + NADH + H+ (R05234, EC 1.1.1.1). Catalysed by S-(hydroxymethyl)glutathione dehydrogenase / alcohol dehydrogenase: K3U93_22055; alcohol dehydrogenase, propanol-preferring: K3U93_06430, K3U93_12655.
  cis-3-Chloroallyl aldehyde <=> cis-3-Chloroacrylic acid. cis-3-Chloroallyl aldehyde + H2O <=> cis-3-Chloroacrylic acid + 2 H+ (R05238, EC 1.2.1.3). Catalysed by aldehyde dehydrogenase (NAD+): K3U93_01440, K3U93_02000, K3U93_03640, K3U93_16820, K3U93_18235, K3U93_18725, K3U93_22020.
  1,3,4,6-Tetrachloro-1,4-cyclohexadiene <=> 2,4,5-Trichloro-2,5-cyclohexadiene-1-ol. 1,3,4,6-Tetrachloro-1,4-cyclohexadiene + H2O <=> 2,4,5-Trichloro-2,5-cyclohexadiene-1-ol + Hydrochloric acid (R05369, EC 3.8.1.5). Catalysed by haloalkane dehalogenase: K3U93_00385, K3U93_15150, K3U93_23610.
  2,4,5-Trichloro-2,5-cyclohexadiene-1-ol <=> 2,5-Dichloro-2,5-cyclohexadiene-1,4-diol. 2,4,5-Trichloro-2,5-cyclohexadiene-1-ol + H2O <=> 2,5-Dichloro-2,5-cyclohexadiene-1,4-diol + Hydrochloric acid (R05370, EC 3.8.1.5). Catalysed by haloalkane dehalogenase: K3U93_00385, K3U93_15150, K3U93_23610.
  Phenylacetaldehyde <=> Phenylacetic acid. Phenylacetaldehyde + NAD+ + H2O <=> Phenylacetic acid + NADH + H+ (R02536, EC 1.2.1.39). Catalysed by phenylacetaldehyde dehydrogenase: K3U93_00820, K3U93_16430.
  Benzoylacetyl-CoA <=> Benzoyl-CoA. Benzoylacetyl-CoA + CoA <=> Benzoyl-CoA + Acetyl-CoA (R05506, EC 2.3.1.16). Catalysed by acetyl-CoA acyltransferase: K3U93_03500, K3U93_05955, K3U93_08500, K3U93_15170, K3U93_18715, K3U93_21250.
  3-(2,3-Dihydroxyphenyl)propanoate <=> 2-Hydroxy-6-oxonona-2,4-diene-1,9-dioate. 3-(2,3-Dihydroxyphenyl)propanoate + Oxygen <=> 2-Hydroxy-6-oxonona-2,4-diene-1,9-dioate (R04376, EC 1.13.11.16). Catalysed by 2,3-dihydroxyphenylpropionate 1,2-dioxygenase: K3U93_21210.
  3-(3-Hydroxyphenyl)propanoic acid <=> 3-(2,3-Dihydroxyphenyl)propanoate. 3-(3-Hydroxyphenyl)propanoic acid + Oxygen + NADH + H+ <=> 3-(2,3-Dihydroxyphenyl)propanoate + H2O + NAD+ (R06786, EC 1.14.13.127). Catalysed by 3-(3-hydroxy-phenyl)propionate hydroxylase: K3U93_21215.
  Phenylpropanoate <=> cis-3-(Carboxy-ethyl)-3,5-cyclo-hexadiene-1,2-diol. Phenylpropanoate + Oxygen + NADH + H+ <=> cis-3-(Carboxy-ethyl)-3,5-cyclo-hexadiene-1,2-diol + NAD+ (R06782, EC 1.14.12.19). Catalysed by 3-phenylpropionate/trans-cinnamate dioxygenase ferredoxin reductase component: K3U93_06595, K3U93_12695.
  cis-2-Chloro-4-carboxymethylenebut-2-en-1,4-olide <=> 2-Chloromaleylacetate. cis-2-Chloro-4-carboxymethylenebut-2-en-1,4-olide + H2O <=> 2-Chloromaleylacetate (R05511, EC 3.1.1.45). Catalysed by carboxymethylenebutenolidase: K3U93_08660, K3U93_13750, K3U93_19230.
  trans-4-Carboxymethylenebut-2-en-4-olide <=> 2-Maleylacetate. trans-4-Carboxymethylenebut-2-en-4-olide + H2O <=> 2-Maleylacetate (R06838, EC 3.1.1.45). Catalysed by carboxymethylenebutenolidase: K3U93_08660, K3U93_13750, K3U93_19230.
  Biuret <=> Urea-1-carboxylate. Biuret + H2O <=> Urea-1-carboxylate + Ammonia (R05563, EC 3.5.1.84). Catalysed by biuret amidohydrolase: K3U93_17125.
  (R)-Limonene <=> Limonene-1,2-epoxide. (R)-Limonene + NADH + Oxygen + H+ <=> Limonene-1,2-epoxide + NAD+ + H2O (R06398, EC 1.14.13.107). Catalysed by limonene 1,2-monooxygenase: K3U93_13005, K3U93_22955.
  Limonene-1,2-epoxide <=> Limonene-1,2-diol. Limonene-1,2-epoxide + H2O <=> Limonene-1,2-diol (R05784, EC 3.3.2.8). Catalysed by limonene-1,2-epoxide hydrolase: K3U93_08760, K3U93_21240.
  2,5-Dichloro-carboxymethylenebut-2-en-4-olide <=> 2,5-Dichloro-4-oxohex-2-enedioate. 2,5-Dichloro-carboxymethylenebut-2-en-4-olide + H2O <=> 2,5-Dichloro-4-oxohex-2-enedioate (R06835, EC 3.1.1.45). Catalysed by carboxymethylenebutenolidase: K3U93_08660, K3U93_13750, K3U93_19230.
  4'-Hydroxyacetophenone <=> 4-Hydroxyphenyl acetate. 4'-Hydroxyacetophenone + NADPH + H+ + Oxygen <=> 4-Hydroxyphenyl acetate + NADP+ + H2O (R06892, EC 1.14.13.84). Catalysed by 4-hydroxyacetophenone monooxygenase: K3U93_12890, K3U93_16480.
  1-Hydroxymethylnaphthalene <=> 1-Naphthaldehyde. 1-Hydroxymethylnaphthalene + NAD+ <=> 1-Naphthaldehyde + NADH + H+ (R06917, EC 1.1.1.1). Catalysed by S-(hydroxymethyl)glutathione dehydrogenase / alcohol dehydrogenase: K3U93_22055; alcohol dehydrogenase, propanol-preferring: K3U93_06430, K3U93_12655.
  (2-Naphthyl)methanol <=> 2-Naphthaldehyde. (2-Naphthyl)methanol + NAD+ <=> 2-Naphthaldehyde + NADH + H+ (R06927, EC 1.1.1.1). Catalysed by S-(hydroxymethyl)glutathione dehydrogenase / alcohol dehydrogenase: K3U93_22055; alcohol dehydrogenase, propanol-preferring: K3U93_06430, K3U93_12655.
  2-Phenylacetamide <=> Phenylacetic acid. 2-Phenylacetamide + H2O <=> Phenylacetic acid + Ammonia (R02540, EC 3.5.1.4). Catalysed by amidase: K3U93_08075, K3U93_15665, K3U93_17875.
  alpha-Oxo-benzeneacetic acid <=> Benzaldehyde. alpha-Oxo-benzeneacetic acid <=> Benzaldehyde + CO2 (R01764, EC 4.1.1.7). Catalysed by benzoylformate decarboxylase: mdlC.
  beta-1,2,3,4,5,6-Hexachlorocyclohexane <=> beta-2,3,4,5,6-Pentachlorocyclohexanol. beta-1,2,3,4,5,6-Hexachlorocyclohexane + H2O <=> beta-2,3,4,5,6-Pentachlorocyclohexanol + Hydrochloric acid (R07669, EC 3.8.1.5). Catalysed by haloalkane dehalogenase: K3U93_00385, K3U93_15150, K3U93_23610.
  beta-2,3,4,5,6-Pentachlorocyclohexanol <=> beta-2,3,5,6-Tetrachloro-1,4-cyclohexanediol. beta-2,3,4,5,6-Pentachlorocyclohexanol + H2O <=> beta-2,3,5,6-Tetrachloro-1,4-cyclohexanediol + Hydrochloric acid (R07670, EC 3.8.1.5). Catalysed by haloalkane dehalogenase: K3U93_00385, K3U93_15150, K3U93_23610.
  Thiobenzamide <=> Thiobenzamide S-oxide. Thiobenzamide + Oxygen + NADPH + H+ <=> Thiobenzamide S-oxide + NADP+ + H2O (R07836, EC 1.14.13.-). Catalysed by monooxygenase: K3U93_24375.
  Thiobenzamide S-oxide <=> Thiobenzamide S,S-dioxide. Thiobenzamide S-oxide + NADPH + H+ + Oxygen <=> Thiobenzamide S,S-dioxide + NADP+ + H2O (R07837, EC 1.14.13.-). Catalysed by monooxygenase: K3U93_24375.
  Benzamide <=> Benzoate. Benzamide + H2O <=> Benzoate + Ammonia (R05590, EC 3.5.1.4). Catalysed by amidase: K3U93_08075, K3U93_15665, K3U93_17875.
  2,4-Diamino-6-nitrotoluene <=> 2,4-Diamino-6-hydroxylaminotoluene (R08034, EC 1.12.99.6). Catalysed by hydrogenase large subunit: K3U93_08340; hydrogenase small subunit: K3U93_08345.
  2,4-Diamino-6-nitrotoluene <=> 4-Acetamido-2-amino-6-nitrotoluene. 2,4-Diamino-6-nitrotoluene + Acetyl-CoA <=> 4-Acetamido-2-amino-6-nitrotoluene + CoA (R08036, EC 2.3.1.5). Catalysed by arylamine N-acetyltransferase: K3U93_22670.
  Links (R)-(+)-Citronellal and Citronellate. (R)-(+)-Citronellal + NAD+ + H2O <=> Citronellate + NADH + H+ (R08087, EC 1.2.1.-). Catalysed by citronellol/citronellal dehydrogenase: K3U93_06005.
  Links (S)-(-)-Citronellal and Citronellate. (S)-(-)-Citronellal + NAD+ + H2O <=> Citronellate + NADH + H+ (R08096, EC 1.2.1.-). Catalysed by citronellol/citronellal dehydrogenase: K3U93_06005.
  5-Fluoromuconolactone <=> 2-Maleylacetate. 5-Fluoromuconolactone + H2O <=> 2-Maleylacetate + Hydrofluoric acid (R08120, EC 3.1.1.45). Catalysed by carboxymethylenebutenolidase: K3U93_08660, K3U93_13750, K3U93_19230.
  4-Fluoromuconolactone <=> 2-Maleylacetate. 4-Fluoromuconolactone + H2O <=> 2-Maleylacetate + Hydrofluoric acid (R08121, EC 3.1.1.45). Catalysed by carboxymethylenebutenolidase: K3U93_08660, K3U93_13750, K3U93_19230.
  L-Fucose <=> L-Fucono-1,5-lactone. L-Fucose + NAD+ <=> L-Fucono-1,5-lactone + NADH + H+ (R08926, EC 1.1.1.122). Catalysed by D-threo-aldose 1-dehydrogenase: K3U93_19590.
  2,3,5-Trichlorodienelactone <=> 2,3,5-Trichloromaleylacetate. 2,3,5-Trichlorodienelactone + H2O <=> 2,3,5-Trichloromaleylacetate (R09136, EC 3.1.1.45). Catalysed by carboxymethylenebutenolidase: K3U93_08660, K3U93_13750, K3U93_19230.
  3-Chloro-2-methyldienelactone <=> 3-Chloro-2-methylmaleylacetate. 3-Chloro-2-methyldienelactone + H2O <=> 3-Chloro-2-methylmaleylacetate (R09220, EC 3.1.1.45). Catalysed by carboxymethylenebutenolidase: K3U93_08660, K3U93_13750, K3U93_19230.
  2-Chloro-5-methyl-cis-dienelactone <=> 2-Chloro-5-methylmaleylacetate. 2-Chloro-5-methyl-cis-dienelactone + H2O <=> 2-Chloro-5-methylmaleylacetate (R09222, EC 3.1.1.45). Catalysed by carboxymethylenebutenolidase: K3U93_08660, K3U93_13750, K3U93_19230.
  (S)-Limonene <=> (4S)-Limonene-1,2-epoxide. (S)-Limonene + NADH + H+ + Oxygen <=> (4S)-Limonene-1,2-epoxide + NAD+ + H2O (R09385, EC 1.14.13.107). Catalysed by limonene 1,2-monooxygenase: K3U93_13005, K3U93_22955.
  (4S)-Limonene-1,2-epoxide <=> (1R,2R,4S)-Limonene-1,2-diol. (4S)-Limonene-1,2-epoxide + H2O <=> (1R,2R,4S)-Limonene-1,2-diol (R09387, EC 3.3.2.8). Catalysed by limonene-1,2-epoxide hydrolase: K3U93_08760, K3U93_21240.
  (S)-Limonene <=> (4S)-Limonene-1,2-epoxide. (S)-Limonene + NADPH + Oxygen + H+ <=> (4S)-Limonene-1,2-epoxide + NADP+ + H2O (R09389, EC 1.14.13.107). Catalysed by limonene 1,2-monooxygenase: K3U93_13005, K3U93_22955.
  (R)-Limonene <=> Limonene-1,2-epoxide. (R)-Limonene + NADPH + Oxygen + H+ <=> Limonene-1,2-epoxide + NADP+ + H2O (R09393, EC 1.14.13.107). Catalysed by limonene 1,2-monooxygenase: K3U93_13005, K3U93_22955.
  Cholesterol <=> Cholest-4-en-3-one. Cholesterol + NAD+ <=> Cholest-4-en-3-one + NADH + H+ (R09920, EC 1.1.1.145, 5.3.3.1). Catalysed by 3beta-hydroxy-Delta5-steroid dehydrogenase / steroid Delta-isomerase: K3U93_19010.
  5alpha-Androstane-3,17-dione <=> Androstenedione. 5alpha-Androstane-3,17-dione + Acceptor <=> Androstenedione + Reduced acceptor (R01834, EC 1.3.99.5). Catalysed by 3-oxo-5alpha-steroid 4-dehydrogenase: K3U93_11790, K3U93_12395.
  5-Androstene-3,17-dione <=> Androstenedione (R09955, EC 5.3.3.1). Catalysed by steroid Delta-isomerase: K3U93_17680, K3U93_22060, K3U93_22415.
  Links beta-Citronellol and (R)-(+)-Citronellal. beta-Citronellol + NAD+ <=> (R)-(+)-Citronellal + NADH + H+ (R10125, EC 1.1.1.-). Catalysed by citronellol/citronellal dehydrogenase: K3U93_06005.
  Links (-)-Citronellol and (S)-(-)-Citronellal. (-)-Citronellol + NAD+ <=> (S)-(-)-Citronellal + NADH + H+ (R10126, EC 1.1.1.-). Catalysed by citronellol/citronellal dehydrogenase: K3U93_06005.
  Methanesulfonic acid <=> Sulfite. Methanesulfonic acid + Reduced FMN + Oxygen <=> FMN + Sulfite + H2O + Formaldehyde (R10206, EC 1.14.14.34, 1.14.14.5). Catalysed by alkanesulfonate monooxygenase: K3U93_00490, K3U93_20785.
  3,24-Dioxocholest-4-en-26-oyl-CoA <=> 3-Oxochol-4-en-24-oyl-CoA. 3,24-Dioxocholest-4-en-26-oyl-CoA + CoA <=> 3-Oxochol-4-en-24-oyl-CoA + Propanoyl-CoA (R13467, EC 2.3.1.16). Catalysed by acetyl-CoA acyltransferase: K3U93_03500, K3U93_05955, K3U93_08500, K3U93_15170, K3U93_18715, K3U93_21250.
  3-Oxochol-4-en-24-oyl-CoA <=> 3-Oxochol-4,22-dien-24-oyl-CoA. 3-Oxochol-4-en-24-oyl-CoA + Acceptor <=> 3-Oxochol-4,22-dien-24-oyl-CoA + Reduced acceptor (R13468, EC 1.3.99.-). Catalysed by 3-oxochol-4-en-24-oyl-CoA dehydrogenase: K3U93_22710.
  3,22-Dioxochol-4-en-24-oyl-CoA <=> 3-Oxopregnene-20-carboxyl-CoA. 3,22-Dioxochol-4-en-24-oyl-CoA + CoA <=> 3-Oxopregnene-20-carboxyl-CoA + Acetyl-CoA (R13471, EC 2.3.1.16). Catalysed by acetyl-CoA acyltransferase: K3U93_03500, K3U93_05955, K3U93_08500, K3U93_15170, K3U93_18715, K3U93_21250.
  3-Oxo-4,17-pregnadiene-20-carboxyl-CoA <=> 17-Hydroxy-3-oxo-4-pregnene-20-carboxyl-CoA. 3-Oxo-4,17-pregnadiene-20-carboxyl-CoA + H2O <=> 17-Hydroxy-3-oxo-4-pregnene-20-carboxyl-CoA (R13473, EC 4.2.1.-). Catalysed by 3-oxo-4,17-pregnadiene-20-carboxyl-CoA hydratase alpha subunit: K3U93_22510; 3-oxo-4,17-pregnadiene-20-carboxyl-CoA hydratase beta subunit: K3U93_22505.
  17-Hydroxy-3-oxo-4-pregnene-20-carboxyl-CoA <=> Androstenedione. 17-Hydroxy-3-oxo-4-pregnene-20-carboxyl-CoA <=> Androstenedione + Propanoyl-CoA (R13474, EC 4.1.3.-). Catalysed by 17-hydroxy-3-oxo-4-pregnene-20-carboxyl-CoA lyase: K3U93_22500.
  3-[(3aS,4S,5R,7aS)-5-Hydroxy-7a-methyl-1-oxooctahydro-1H-inden-4-yl]-3-oxopropanoyl-CoA <=> (3aS,4S,5R,7aS)-5-Hydroxy-7a-methyl-1-oxooctahydro-1H-indene-4-carboxyl-CoA + Acetyl-CoA. 3-[(3aS,4S,5R,7aS)-5-Hydroxy-7a-methyl-1-oxooctahydro-1H-inden-4-yl]-3-oxopropanoyl-CoA + CoA <=> (3aS,4S,5R,7aS)-5-Hydroxy-7a-methyl-1-oxooctahydro-1H-indene-4-carboxyl-CoA + Acetyl-CoA (R13479, EC 2.3.1.16). Catalysed by acetyl-CoA acyltransferase: K3U93_03500, K3U93_05955, K3U93_08500, K3U93_15170, K3U93_18715, K3U93_21250.
  9-Carboxy-6-methyl-3,7-dioxononanoyl-CoA <=> 7-Carboxy-4-methyl-5-oxoheptanoyl-CoA. 9-Carboxy-6-methyl-3,7-dioxononanoyl-CoA + CoA <=> 7-Carboxy-4-methyl-5-oxoheptanoyl-CoA + Acetyl-CoA (R13483, EC 2.3.1.16). Catalysed by acetyl-CoA acyltransferase: K3U93_03500, K3U93_05955, K3U93_08500, K3U93_15170, K3U93_18715, K3U93_21250.

Other genes on the map
  K3U93_22520: acyl-CoA/acyl-ACP dehydrogenase [K22821; EC 1.3.99.-]
  K3U93_22515: acyl-CoA dehydrogenase family protein [K22822; EC 1.3.99.-]

Name of this pathway: Microbial metabolism in diverse environments - Mycobacterium malmoense
KEGG pathway mmam01120

Modules complete in this genome
  Pentose phosphate pathway (Pentose phosphate cycle) (M00004)
  Pentose phosphate pathway, oxidative phase, glucose-6P => ribulose-5P (M00006)
  Pentose phosphate pathway, non-oxidative phase, fructose-6P => ribose-5P (M00007)
  Assimilatory sulfate reduction, sulfate => H2S (M00176)
  Trans-cinnamate degradation, trans-cinnamate => acetyl-CoA (M00545)
  Dissimilatory nitrate reduction, nitrate => ammonia (M00530)
  Phosphate acetyltransferase-acetate kinase pathway, acetyl-CoA => acetate (M00579)
  CAM (Crassulacean acid metabolism), dark (M00168)
  Methylcitrate cycle (M00982)

Related pathways
  Glycolysis / Gluconeogenesis; Citrate cycle (TCA cycle); Pentose phosphate pathway; Fructose and mannose metabolism; Ascorbate and aldarate metabolism; Purine metabolism; Glycine, serine and threonine metabolism; Lysine biosynthesis; Lysine degradation; Tyrosine metabolism; Phenylalanine metabolism; Chlorocyclohexane and chlorobenzene degradation; Benzoate degradation; Fluorobenzoate degradation; Inositol phosphate metabolism; Pyruvate metabolism; Dioxin degradation; Xylene degradation; Toluene degradation; Chloroalkane and chloroalkene degradation; Naphthalene degradation; Aminobenzoate degradation; Glyoxylate and dicarboxylate metabolism; Nitrotoluene degradation; Styrene degradation; Methane metabolism; Carbon fixation by Calvin cycle; Other carbon fixation pathways; Vitamin B6 metabolism; Nicotinate and nicotinamide metabolism; Atrazine degradation; Limonene degradation; Pinene, camphor and geraniol degradation; Nitrogen metabolism; Sulfur metabolism; Caprolactam degradation; Steroid degradation
